Threonine and Lysine Metabolism in Shigella flexneri 2a str 301
Subsystem of EMBL GEMs Shigella flexneri 2a str 301, a genome-scale metabolic model of Shigella flexneri 2a str 301. It holds 15 reactions and 17 genes.
The model file names no subsystems; reactions are grouped by the subsystem or pathway that their identifiers have in BiGG, VMH, KEGG or MetaCyc, so a group may be only a fragment of its pathway.

- L-Aspartate + ATP ⇌ 4-Phospho-L-aspartate + ADP in the cytosol. Aspartate kinase (EC 2.7.2.4), encoded by NP_705962.2 or NP_709744.1 or NP_709895.1.
- L-Aspartate 4-semialdehyde + Nicotinamide adenine dinucleotide phosphate + Phosphate ⇌ 4-Phospho-L-aspartate + H+ + Nicotinamide adenine dinucleotide phosphate - reduced in the cytosol. Aspartate-semialdehyde dehydrogenase (EC 1.2.1.11), encoded by NP_708201.1 or NP_709209.2.
- L-Allo-threonine + Nicotinamide adenine dinucleotide phosphate ⇌ L-2-Amino-3-oxobutanoate + H+ + Nicotinamide adenine dinucleotide phosphate - reduced in the cytosol. L-allo-threonine dehydrogenase (EC 1.1.1.381), encoded by NP_707438.2.
- L-Homoserine + Nicotinamide adenine dinucleotide phosphate ⇌ L-Aspartate 4-semialdehyde + H+ + Nicotinamide adenine dinucleotide phosphate - reduced in the cytosol. Homoserine dehydrogenase (NADPH) (EC 1.1.1.3), encoded by NP_705962.2 or NP_709744.1.
- L-Aspartate 4-semialdehyde + Pyruvate → 2,3-Dihydrodipicolinate + H+ + 2 H2O in the cytosol. Dihydrodipicolinate synthase, encoded by NP_708317.2.
- 2,3-Dihydrodipicolinate + H+ + Nicotinamide adenine dinucleotide phosphate - reduced → Nicotinamide adenine dinucleotide phosphate + 2,3,4,5-Tetrahydrodipicolinate in the cytosol. Dihydrodipicolinate reductase (NADPH) (EC 1.3.1.26), encoded by NP_705987.1.
- H2O + Succinyl-CoA + 2,3,4,5-Tetrahydrodipicolinate → Coenzyme A + N-Succinyl-2-L-amino-6-oxoheptanedioate in the cytosol. Tetrahydrodipicolinate succinylase (EC 2.3.1.117), encoded by NP_706111.1.
- 2-Oxoglutarate + N-Succinyl-LL-2,6-diaminoheptanedioate ⇌ L-Glutamate + N-Succinyl-2-L-amino-6-oxoheptanedioate in the cytosol. Succinyldiaminopimelate transaminase (EC 2.6.1.17), encoded by NP_709134.1.
- ATP + L-Homoserine → ADP + H+ + O-Phospho-L-homoserine in the cytosol. Homoserine kinase (EC 2.7.1.39), encoded by NP_705963.1.
- H2O + O-Phospho-L-homoserine → Phosphate + L-Threonine in the cytosol. Threonine synthase (EC 4.2.3.1), encoded by NP_705964.1.
- H2O + L-Threonine O-3-phosphate → Phosphate + L-Threonine in the periplasm. Phospho-L-threonine phosphatase (periplasmic) (EC 3.1.3), encoded by NP_709864.2.
- H2O + N-Succinyl-LL-2,6-diaminoheptanedioate → LL-2,6-Diaminoheptanedioate + Succinate in the cytosol. Succinyl-diaminopimelate desuccinylase (EC 3.5.1.18), encoded by NP_708310.1.
- LL-2,6-Diaminoheptanedioate ⇌ Meso-2,6-Diaminoheptanedioate in the cytosol. Diaminopimelate epimerase (EC 5.1.1.7), encoded by NP_709616.3.
- Meso-2,6-Diaminoheptanedioate + H+ → CO2 + L-Lysine in the cytosol. Diaminopimelate decarboxylase (EC 4.1.1.20), encoded by NP_708627.1.
- H+ + L-Lysine → 1,5-Diaminopentane + CO2 in the cytosol. Lysine decarboxylase (EC 4.1.1.18), encoded by NP_706131.1.